Transport [c, m] in Saccharomyces cerevisiae S288C
Subsystem of The Consensus Genome-Scale Metabolic Model of Yeast (hongzhonglu/digital_cell_course), a genome-scale metabolic model of Saccharomyces cerevisiae S288C. It holds 110 reactions and 25 genes.

1. 3-hexaprenyl-4,5-dihydroxybenzoate transport (r_1100)
   3-hexaprenyl-4,5-dihydroxybenzoic acid [cytoplasm] <=> 3-hexaprenyl-4,5-dihydroxybenzoic acid [mitochondrion]
   Evidence: PMID 11583838

2. ADP/ATP transporter (r_1110)
   ADP [cytoplasm] + ATP [mitochondrion] <=> ADP [mitochondrion] + ATP [cytoplasm]
   Genes: PET9 or AAC3 or AAC1
   Evidence: PMID 22672422, 7003152, 14998997

3. citrate transport (r_1127)
   citrate [cytoplasm] + phosphoenolpyruvate [mitochondrion] <=> citrate [mitochondrion] + phosphoenolpyruvate [cytoplasm]
   Genes: CTP1

4. coenzyme A transport (r_1129)
   CoA [cytoplasm] => CoA [mitochondrion]
   Genes: LEU5
   Evidence: PMID 11158296

5. CTP transport (r_1130)
   CMP [mitochondrion] + CTP [cytoplasm] + H+ [cytoplasm] => CMP [cytoplasm] + CTP [mitochondrion] + H+ [mitochondrion]
   Genes: RIM2
   Evidence: PMID 16844075

6. CTP/CMP antiport (r_1131)
   CMP [mitochondrion] + CTP [cytoplasm] + 2 H+ [cytoplasm] => CMP [cytoplasm] + CTP [mitochondrion] + 2 H+ [mitochondrion]
   Genes: RIM2
   Evidence: PMID 16194150

7. D-lactate transport (r_1137)
   (R)-lactate [cytoplasm] + H+ [cytoplasm] => (R)-lactate [mitochondrion] + H+ [mitochondrion]
   Evidence: PMID 14871487

8. D-lactate/pyruvate antiport (r_1138)
   (R)-lactate [cytoplasm] + pyruvate [mitochondrion] <=> (R)-lactate [mitochondrion] + pyruvate [cytoplasm]
   Evidence: PMID 14871487

9. iron (II) transport (r_1179)
   iron(2+) [cytoplasm] => iron(2+) [mitochondrion]
   Genes: MRS3 or MRS4
   Evidence: PMID 9660806

10. isopentenyl diphosphate transport (r_1182)
   isopentenyl diphosphate [cytoplasm] <=> isopentenyl diphosphate [mitochondrion]
   Evidence: PMID 11583838

11. L-glutamate transport (r_1194)
   L-glutamate [cytoplasm] => L-glutamate [mitochondrion]
   Genes: AGC1
   Evidence: PMID 14622413

12. L-lactate transport (r_1206)
   (S)-lactate [cytoplasm] <=> (S)-lactate [mitochondrion]
   Genes: JEN1
   Evidence: PMID 17761666

13. malate transport (r_1226)
   (S)-malate [cytoplasm] + phosphate [mitochondrion] => (S)-malate [mitochondrion] + phosphate [cytoplasm]
   Genes: DIC1

14. NAD transport (r_1229)
   NAD [cytoplasm] => NAD [mitochondrion]
   Genes: YEA6 or YIA6
   Evidence: PMID 16291748, 9169870

15. ornithine transport (r_1237)
   H+ [cytoplasm] + ornithine [mitochondrion] => H+ [mitochondrion] + ornithine [cytoplasm]
   Genes: ORT1
   Evidence: PMID 10428783

16. pentaprenyl diphosphate transport (r_1242)
   pentaprenyl diphosphate [cytoplasm] <=> pentaprenyl diphosphate [mitochondrion]
   Evidence: PMID 11583838

17. phosphate transport (r_1245)
   H+ [cytoplasm] + phosphate [cytoplasm] => H+ [mitochondrion] + phosphate [mitochondrion]
   Genes: PIC2 or MIR1

18. succinate transport (r_1264)
   phosphate [mitochondrion] + succinate [cytoplasm] => phosphate [cytoplasm] + succinate [mitochondrion]
   Genes: DIC1

19. succinate-fumarate transport (r_1265)
   fumarate [mitochondrion] + succinate [cytoplasm] => fumarate [cytoplasm] + succinate [mitochondrion]
   Genes: SFC1
   Evidence: PMID 9395087

20. UTP transport (r_1275)
   FMN [mitochondrion] + H+ [cytoplasm] + UMP [mitochondrion] + UTP [cytoplasm] => FMN [cytoplasm] + H+ [mitochondrion] + UMP [cytoplasm] + UTP [mitochondrion]
   Genes: RIM2
   Evidence: PMID 16844075

21. UTP/UMP antiport (r_1276)
   2 H+ [cytoplasm] + UMP [mitochondrion] + UTP [cytoplasm] => 2 H+ [mitochondrion] + UMP [cytoplasm] + UTP [mitochondrion]
   Genes: RIM2
   Evidence: PMID 16194150

22. 2-dehydro-3-deoxy-D-arabino-heptonate7-phohsphate transport (r_1567)
   7-phospho-2-dehydro-3-deoxy-D-arabino-heptonic acid [cytoplasm] <=> 7-phospho-2-dehydro-3-deoxy-D-arabino-heptonic acid [mitochondrion]

23. 2-dehydropantoate transport (r_1568)
   2-dehydropantoate [cytoplasm] <=> 2-dehydropantoate [mitochondrion]

24. 2-isopropylmalate transport (r_1574)
   2-isopropylmalate [cytoplasm] <=> 2-isopropylmalate [mitochondrion]
   Genes: OAC1

25. 2-methyl-1-butanol transport (r_1576)
   2-methylbutanol [cytoplasm] <=> 2-methylbutanol [mitochondrion]

26. 2-methylbutanal transport (r_1579)
   2-methylbutanal [cytoplasm] <=> 2-methylbutanal [mitochondrion]

27. 2-methylpropanal transport (r_1583)
   isobutyraldehyde [cytoplasm] <=> isobutyraldehyde [mitochondrion]

28. 2-oxobutanoate transporter (r_1585)
   2-oxobutanoate [cytoplasm] <=> 2-oxobutanoate [mitochondrion]
   Genes: AQR1 or JEN1

29. 2-phenylethanol transport (r_1591)
   2-phenylethanol [mitochondrion] <=> 2-phenylethanol [cytoplasm]

30. 3-carboxy-4-methyl-2-oxopentanoate transport (r_1595)
   (2S)-2-isopropyl-3-oxosuccinate [cytoplasm] <=> (2S)-2-isopropyl-3-oxosuccinate [mitochondrion]

31. 3-methyl-2-oxopentanoate transport (r_1596)
   (S)-3-methyl-2-oxopentanoate [cytoplasm] <=> (S)-3-methyl-2-oxopentanoate [mitochondrion]

32. 3-methylbutanal transport (r_1600)
   3-methylbutanal [cytoplasm] <=> 3-methylbutanal [mitochondrion]
   Note: MetaNetX ID curated (PR #220)

33. 3-octaprenyl-4-hydroxybenzoate transport (r_1601)
   3-hexaprenyl-4-hydroxybenzoic acid [cytoplasm] <=> 3-hexaprenyl-4-hydroxybenzoic acid [mitochondrion]

34. 4-aminobenzoate transport (r_1606)
   4-aminobenzoate [cytoplasm] <=> 4-aminobenzoate [mitochondrion]

35. 4-aminobutanal transport (r_1607)
   4-aminobutanal [cytoplasm] <=> 4-aminobutanal [mitochondrion]

36. 4-aminobutyrate transport (r_1608)
   gamma-aminobutyrate [cytoplasm] <=> gamma-aminobutyrate [mitochondrion]

37. 4-hydroxy-2-oxoglutarate transport (r_1609)
   4-hydroxy-2-oxoglutarate [cytoplasm] <=> 4-hydroxy-2-oxoglutarate [mitochondrion]

38. 4-hydroxybenzoate transport (r_1611)
   4-hydroxybenzoate [cytoplasm] <=> 4-hydroxybenzoate [mitochondrion]

39. 5-aminolevulinate transport (r_1622)
   5-aminolevulinate [cytoplasm] <=> 5-aminolevulinate [mitochondrion]

40. acetaldehyde transport (r_1632)
   acetaldehyde [mitochondrion] <=> acetaldehyde [cytoplasm]

41. adenine transport (r_1640)
   adenine [cytoplasm] <=> adenine [mitochondrion]

42. asparagine transport (r_1658)
   L-asparagine [cytoplasm] => L-asparagine [mitochondrion]
   Genes: GNP1

43. CO2 transport (r_1696)
   CO2 [cytoplasm] <=> CO2 [mitochondrion]

44. D-erythrose 4-phosphate transport (r_1708)
   D-erythrose 4-phosphate [cytoplasm] <=> D-erythrose 4-phosphate [mitochondrion]

45. dhnpt transport (r_1738)
   7,8-dihydroneopterin [cytoplasm] <=> 7,8-dihydroneopterin [mitochondrion]

46. dihydrofolate transport (r_1743)
   dihydrofolic acid [cytoplasm] <=> dihydrofolic acid [mitochondrion]

47. dihydropteroate transport (r_1745)
   7,8-dihydropteroate [cytoplasm] <=> 7,8-dihydropteroate [mitochondrion]
   Note: MetaNetX ID curated (PR #220)

48. dihydroxyacetone phosphate transport (r_1746)
   dihydroxyacetone phosphate [mitochondrion] <=> dihydroxyacetone phosphate [cytoplasm]
   Evidence: PMID 22672422

49. ethanol transport, mitochondrial (r_1763)
   ethanol [cytoplasm] <=> ethanol [mitochondrion]

50. farnesyl diphosphate transport (r_1766)
   farnesyl diphosphate [cytoplasm] <=> farnesyl diphosphate [mitochondrion]

51. formate transport (r_1794)
   formate [mitochondrion] => formate [cytoplasm]

52. glycerol-3-phosphate shuttle (r_1809)
   glycerol 3-phosphate [cytoplasm] <=> glycerol 3-phosphate [mitochondrion]
   Evidence: PMID 22672422

53. glycine transport (r_1811)
   L-glycine [cytoplasm] <=> L-glycine [mitochondrion]
   Genes: YMC1

54. glycoaldehyde transport (r_1812)
   glycolaldehyde [cytoplasm] <=> glycolaldehyde [mitochondrion]

55. guanine transport (r_1819)
   guanine [cytoplasm] <=> guanine [mitochondrion]

56. guanosine transport (r_1822)
   guanosine [cytoplasm] => guanosine [mitochondrion]

57. hydroxymethylglutaryl-CoA transport (r_1840)
   3-hydroxy-3-methylglutaryl-CoA [cytoplasm] <=> 3-hydroxy-3-methylglutaryl-CoA [mitochondrion]

58. indole-3-acetaldehyde transport (r_1844)
   indol-3-ylacetaldehyde [cytoplasm] <=> indol-3-ylacetaldehyde [mitochondrion]

59. indole-3-acetate transport (r_1846)
   indole-3-acetate [cytoplasm] <=> indole-3-acetate [mitochondrion]

60. isoamyl alcohol transport (r_1864)
   isoamylol [cytoplasm] <=> isoamylol [mitochondrion]

61. isobutyl alcohol transport (r_1869)
   isobutanol [cytoplasm] <=> isobutanol [mitochondrion]

62. L-alanine transport (r_1874)
   L-alanine [mitochondrion] => L-alanine [cytoplasm]

63. L-erythro-4-hydroxyglutamate transport (r_1884)
   erythro-4-hydroxy-L-glutamic acid [cytoplasm] <=> erythro-4-hydroxy-L-glutamic acid [mitochondrion]

64. L-isoleucine transport (r_1898)
   L-isoleucine [mitochondrion] => L-isoleucine [cytoplasm]

65. L-proline transport (r_1905)
   L-proline [cytoplasm] <=> L-proline [mitochondrion]

66. methionine transport (r_1935)
   L-methionine [mitochondrion] => L-methionine [cytoplasm]
   Genes: GNP1

67. NH3 transport (r_1965)
   ammonium [cytoplasm] <=> ammonium [mitochondrion]

68. O2 transport (r_1978)
   oxygen [cytoplasm] <=> oxygen [mitochondrion]

69. panthetheine 4'-phosphate transport (r_1996)
   pantetheine 4'-phosphate [cytoplasm] <=> pantetheine 4'-phosphate [mitochondrion]

70. phenylacetaldehyde transport (r_2003)
   phenylacetaldehyde [cytoplasm] <=> phenylacetaldehyde [mitochondrion]

71. phenylalanine transport (r_2004)
   L-phenylalanine [cytoplasm] => L-phenylalanine [mitochondrion]

72. protoporphyrinogen IX transport (r_2022)
   protoporphyrinogen [cytoplasm] <=> protoporphyrinogen [mitochondrion]

73. PRPP transport (r_2023)
   PRPP [cytoplasm] <=> PRPP [mitochondrion]

74. pyrophosphate transport (r_2032)
   diphosphate [cytoplasm] <=> diphosphate [mitochondrion]

75. quinolinate transport (r_2036)
   quinolinate [cytoplasm] <=> quinolinate [mitochondrion]

76. riboflavin transport (r_2039)
   riboflavin [cytoplasm] => riboflavin [mitochondrion]

77. S-adenosyl-L-homocysteine transport (r_2042)
   S-adenosyl-L-homocysteine [cytoplasm] <=> S-adenosyl-L-homocysteine [mitochondrion]

78. serine transport (r_2045)
   L-serine [cytoplasm] <=> L-serine [mitochondrion]
   Genes: GNP1

79. threonine transport (r_2072)
   L-threonine [cytoplasm] => L-threonine [mitochondrion]
   Genes: GNP1

80. tryptophan transport (r_2082)
   L-tryptophan [cytoplasm] => L-tryptophan [mitochondrion]

81. tryptophol transport (r_2085)
   tryptophol [cytoplasm] <=> tryptophol [mitochondrion]

82. tyrosine transport (r_2086)
   L-tyrosine [cytoplasm] => L-tyrosine [mitochondrion]

83. valine transport (r_2093)
   L-valine [cytoplasm] <=> L-valine [mitochondrion]

84. water diffusion (r_2096)
   H2O [cytoplasm] <=> H2O [mitochondrion]

85. proton leak (r_2129)
   H+ [cytoplasm] => H+ [mitochondrion]
   Evidence: PMID 22672422

86. heme a transport (r_4040)
   heme a [mitochondrion] <=> heme a [cytoplasm]

87. Magnesium transporter MRS2, mitochondrial (RNA-splicing protein MRS2) (r_4327)
   Mg(2+) [cytoplasm] <=> Mg(2+) [mitochondrion]
   Genes: MRS2 or MFM1
   Note: added after new annotation (PR #142)

88. N-acetyl-L-glutamate transport (r_4476)
   N-acetyl-L-glutamate [cytoplasm] <=> N-acetyl-L-glutamate [mitochondrion]
   Note: added after the Biolog update (PR #149); N-acetyl-L-glutamate_N Source

89. nicotinate transport (r_4605)
   H+ [cytoplasm] + nicotinate [cytoplasm] <=> H+ [mitochondrion] + nicotinate [mitochondrion]
   Note: added after Gapfilling (PR #185); seed:rxn12806; unknown transporter

90. propionyl-CoA transport (r_4608)
   ATP [cytoplasm] + H2O [cytoplasm] + propionyl-CoA [cytoplasm] => ADP [mitochondrion] + H+ [mitochondrion] + phosphate [mitochondrion] + propionyl-CoA [mitochondrion]
   Note: added after Gapfilling (PR #185); unknown transporter

91. oleate transport (r_4613)
   oleate [cytoplasm] <=> oleate [mitochondrion]
   Note: added after Gapfilling (PR #185); rhea:33655; unknown transporter

92. L-glutamine transport (r_4615)
   L-glutamine [cytoplasm] <=> L-glutamine [mitochondrion]
   Note: added after Gapfilling (PR #185); seed:rxn08625; unknown transporter

93. O-acetyl-L-serine transport (r_4621)
   O-acetyl-L-serine [cytoplasm] <=> O-acetyl-L-serine [mitochondrion]
   Note: added after Gapfilling (PR #185); rhea:29659;unknown transporter

94. hydrogen sulfide transport (r_4622)
   hydrogen sulfide [cytoplasm] <=> hydrogen sulfide [mitochondrion]
   Note: added after Gapfilling (PR #185); seed:rxn08689; unknown transporter

95. L-cysteinylglycine transport (r_4623)
   H+ [cytoplasm] + L-cysteinylglycine [cytoplasm] <=> H+ [mitochondrion] + L-cysteinylglycine [mitochondrion]
   Note: added after Gapfilling (PR #185); seed:rxn05529; unknown transporter

96. thiosulfate transport (r_4625)
   thiosulfate [cytoplasm] <=> thiosulfate [mitochondrion]
   Note: added after Gapfilling (PR #185); rhea:32807; unknown transporter

97. sulphite transport (r_4626)
   sulphite [cytoplasm] <=> sulphite [mitochondrion]
   Note: added after Gapfilling (PR #185); seed:rxn09260; unknown transporter

98. ethyl hexanoate transport, mitochondrial (r_4634)
   ethyl hexanoate [mitochondrion] <=> ethyl hexanoate [cytoplasm]
   Note: added for FA ester pathways (PR #190)

99. ethyl octanoate transport, mitochondrial (r_4635)
   ethyl octanoate [mitochondrion] <=> ethyl octanoate [cytoplasm]
   Note: added for FA ester pathways (PR #190)

100. ethyl butanoate transport, mitochondrial (r_4636)
   ethyl butanoate [mitochondrion] <=> ethyl butanoate [cytoplasm]
   Note: added for FA ester pathways (PR #190)

101. hexyl acetate transport, mitochondrial (r_4637)
   hexyl acetate [mitochondrion] => hexyl acetate [cytoplasm]
   Note: added for FA ester pathways (PR #190)

102. ethyl decanoate transport, mitochondrial (r_4638)
   ethyl decanoate [mitochondrion] => ethyl decanoate [cytoplasm]
   Note: added for FA ester pathways (PR #190)

103. ethyl acetate transport, mitochondrial (r_4650)
   ethyl acetate [mitochondrion] => ethyl acetate [cytoplasm]
   Note: added for FA ester pathways (PR #190)

104. 1-propyl alcohol transport, mitochondrial (r_4655)
   propanol [mitochondrion] <=> propanol [cytoplasm]
   Note: added for FA ester pathways (PR #190)

105. methionol transport, mitochondrial (r_4664)
   methionol [mitochondrion] <=> methionol [cytoplasm]
   Note: added for FA ester pathways (PR #190)

106. tyrosol transport, mitochondrial (r_4673)
   tyrosol [mitochondrion] <=> tyrosol [cytoplasm]
   Note: added for FA ester pathways (PR #190)

107. ethyl propionate transport, mitochondrial (r_4697)
   ethyl propionate [mitochondrion] <=> ethyl propionate [cytoplasm]
   Note: added for FA ester pathways (PR #190)

108. polyphosphate transport, c-m (r_4745)
   H+ [cytoplasm] + polyphosphate [cytoplasm] <=> H+ [mitochondrion] + polyphosphate [mitochondrion]
   Note: Volatile esters and polyphosphate curation (PR #337)

109. 2-oxoadipate and 2-oxoglutarate transport (r_1099)
   2-oxoadipic acid [mitochondrion] + 2-oxoglutarate [cytoplasm] <=> 2-oxoadipic acid [cytoplasm] + 2-oxoglutarate [mitochondrion]
   Genes: ODC2 or ODC1
   Evidence: PMID 16844075, 11013234

110. oxoglutarate/malate exchange (r_2132)
   (S)-malate [cytoplasm] + 2-oxoglutarate [mitochondrion] => (S)-malate [mitochondrion] + 2-oxoglutarate [cytoplasm]
   Genes: ODC2 or ODC1
   Evidence: PMID 16844075